A KEGG organism pathway
Organism: Synechocystis sp. PCC 6803 GT-S (Prokaryotes > Bacteria > Cyanobacteriota > Synechocystis)
Genes are placed on KEGG's reference pathway by orthology. The organism may not use every step.

Reactions:
- 1D-myo-Inositol 3-phosphate => myo-Inositol. 1D-myo-Inositol 3-phosphate + H2O <=> myo-Inositol + Orthophosphate (R01187, EC 3.1.3.25). Catalysed by myo-inositol-1(or 4)-monophosphatase: suhB (SYNGTS_1672), sll1329 (SYNGTS_2944).
- Inositol 1-phosphate => myo-Inositol. Inositol 1-phosphate + H2O <=> myo-Inositol + Orthophosphate (R01185, EC 3.1.3.25). Catalysed by myo-inositol-1(or 4)-monophosphatase: suhB, sll1329.
- Glycerone phosphate => D-Glyceraldehyde 3-phosphate. D-Glyceraldehyde 3-phosphate <=> Glycerone phosphate (R01015, EC 5.3.1.1). Catalysed by triosephosphate isomerase (TIM): tpi (SYNGTS_2180).
- myo-Inositol 4-phosphate => myo-Inositol. myo-Inositol 4-phosphate + H2O <=> myo-Inositol + Orthophosphate (R01186, EC 3.1.3.25). Catalysed by myo-inositol-1(or 4)-monophosphatase: suhB, sll1329.

Compounds on the reference map, across all species:
Acetyl-CoA; D-Glucose 6-phosphate; Glycerone phosphate; D-Glyceraldehyde 3-phosphate; myo-Inositol; D-Glucuronate; 3-Oxopropanoate; D-Tagaturonate; 1,2-Diacyl-sn-glycerol; 2,4,6/3,5-Pentahydroxycyclohexanone; Inositol 1-phosphate; 1-Phosphatidyl-D-myo-inositol; Phytic acid; 1D-myo-Inositol 1,4-bisphosphate; 1D-myo-Inositol 1,3,4-trisphosphate; D-myo-Inositol 1,4,5-trisphosphate; 1D-myo-Inositol 1,3,4,5-tetrakisphosphate; 1-Phosphatidyl-1D-myo-inositol 4-phosphate; 1D-myo-Inositol 1,3,4,5,6-pentakisphosphate; myo-Inositol 4-phosphate; D-Bornesitol; L-Bornesitol; 1D-myo-Inositol 3-phosphate; D-myo-Inositol 1,3-bisphosphate; D-myo-Inositol 3,4-bisphosphate; 3D-3,5/4-Trihydroxycyclohexane-1,2-dione; 1D-myo-Inositol 1,3,4,6-tetrakisphosphate; 1D-myo-Inositol 3,4,5,6-tetrakisphosphate; 1-Phosphatidyl-1D-myo-inositol 3-phosphate; D-myo-Inositol 1,2,4,5,6-pentakisphosphate; Inositol 1,2,3,5,6-pentakisphosphate; 1-Phosphatidyl-D-myo-inositol 4,5-bisphosphate; Phosphatidylinositol-3,4,5-trisphosphate; scyllo-Inositol; 2-Deoxy-5-keto-D-gluconic acid; 2-Deoxy-5-keto-D-gluconic acid 6-phosphate; 1-Diphosinositol pentakisphosphate; 5-PP-InsP5; 1-Phosphatidyl-1D-myo-inositol 3,4-bisphosphate; 1D-myo-Inositol 1,4,5,6-tetrakisphosphate; 1-Phosphatidyl-1D-myo-inositol 3,5-bisphosphate; 1-Phosphatidyl-1D-myo-inositol 5-phosphate; 5-Deoxy-D-glucuronate; CDP-1L-myo-inositol; Bis(1L-myo-inositol)-3,1'-phosphate 1-phosphate; 1D-chiro-Inositol; 1-Keto-D-chiro-inositol; 1D-myo-Inositol 1,5-bis(diphosphate) 2,3,4,6-tetrakisphosphate; 3-Dehydro-scyllo-inosose; 5-Dehydro-L-gluconate

The pathway described above: Inositol phosphate metabolism - Synechocystis sp. PCC 6803 GT-S
KEGG pathway syy00562
Class: Metabolism > Carbohydrate metabolism

Related pathways:
- Glycolysis / Gluconeogenesis; Citrate cycle (TCA cycle); Pentose and glucuronate interconversions; Glycerophospholipid metabolism
